Pyruvate metabolism in Cellulomonas fimi (strain ATCC 484 / DSM 20113 / JCM 1341 / NBRC 15513 / NCIMB 8980 / NCTC 7547)
Subsystem of Path2Models BMID000000140367, a genome-scale metabolic model of Cellulomonas fimi (strain ATCC 484 / DSM 20113 / JCM 1341 / NBRC 15513 / NCIMB 8980 / NCTC 7547). It holds 39 reactions and 64 genes.
The model assigns no subsystems; reactions are grouped by the KEGG pathway of their KEGG reaction, so a group may be only a fragment of its pathway. Arrows are two-way because the pipeline did not curate directions.

reaction | equation | compartment | EC | gene rule | PMID
MNXR341_i: Acetyl-CoA:acetyl-CoA C-acetyltransferase | CoA + acetoacetyl-CoA(4-) <-> 2 acetyl-CoA(4-) | intracellular | 2.3.1.16, 2.3.1.9 | Celf_2566 or Celf_2629 or Celf_3001 or Celf_3194 | -
MNXR15075_i: acetyl-CoA:enzyme N6-(dihydrolipoyl)lysine S-acetyltransferase | dihydrolipoylprotein + acetyl-CoA(4-) <-> CoA + [Dihydrolipoyllysine-residue acetyltransferase] S-acetyldihydrolipoyllysine | intracellular | 2.3.1.12 | Celf_0254 or Celf_2563 or Celf_0252 or Celf_0253 or Celf_1371 or Celf_2210 or Celf_2263 or Celf_2561 or Celf_2562 or Celf_2852 | -
MNXR59470_i: R03270 | H(+) + [Dihydrolipoyllysine-residue acetyltransferase] S-acetyldihydrolipoyllysine + Thiamine diphosphate <-> 2-Hydroxyethyl-ThPP + Enzyme N6-(lipoyl)lysine | intracellular | 1.2.4.1 | Celf_0252 or Celf_0253 or Celf_2263 or Celf_2561 or Celf_2562 or Celf_0254 or Celf_1371 or Celf_2210 or Celf_2563 or Celf_2852 | -
MNXR59103_i: pyruvate:thiamin diphosphate acetaldehydetransferase (decarboxylating) | H(+) + H(+) + pyruvate + Thiamine diphosphate <-> CO(2) + 2-Hydroxyethyl-ThPP | intracellular | 1.2.4.1, 2.2.1.6, 4.1.1.1 | Celf_0252 or Celf_0253 or Celf_2263 or Celf_2561 or Celf_2562 or Celf_2701 or Celf_2702 or Celf_0254 or Celf_1371 or Celf_2210 or Celf_2563 or Celf_2852 or MetaCyc_GJFK_2595_MONOMER | -
MNXR55831_i: GTP:oxaloacetate carboxy-lyase (adding GTP;phosphoenolpyruvate-forming) | H(+) + oxaloacetate + GTP <-> CO(2) + GDP(2-) + phosphoenolpyruvate | intracellular | 4.1.1.32 | Celf_0124 or Celf_2393 or MetaCyc_GJFK_127_MONOMER | -
MNXR57656_i: ITP:oxaloacetate carboxy-lyase (adding ITP; phosphoenolpyruvate-forming) | H(+) + CO(2) + phosphoenolpyruvate + IDP <-> ITP(3-) + oxaloacetate | intracellular | 4.1.1.32, 4.1.1.49 | Celf_0124 or Celf_2393 | -
MNXR3464_i: (S)-malate:NAD+ oxidoreductase | H(+) + NADH(2-) + oxaloacetate <-> NAD(+) + (S)-malate | intracellular | 1.1.1.299, 1.1.1.37, 1.1.1.38 | Celf_1123 | -
MNXR2338_i: (S)-malate hydro-lyase (fumarate-forming) | H2O + fumarate(2-) <-> (S)-malate | intracellular | 4.2.1.2 | Celf_2932 or MetaCyc_GJFK_2971_MONOMER | -
MNXR3470_i: (S)-malate:NAD+ oxidoreductase (decarboxylating) | NAD(+) + (S)-malate <-> NADH(2-) + CO(2) + pyruvate | intracellular | 1.1.1.38, 1.1.1.39, 1.1.1.40, 4.1.1.3 | Celf_0835 or MetaCyc_GJFK_1133_MONOMER | -
MNXR4381_i: phosphate:oxaloacetate carboxy-lyase (adding phosphate;phosphoenolpyruvate-forming) | H(+) + oxaloacetate + phosphate <-> CO(2) + H2O + phosphoenolpyruvate | intracellular | 4.1.1.31 | Celf_2393 or Celf_0124 | -
MNXR35807_i: pyruvate:ubiquinone oxidoreductase | H2O + pyruvate + Ubiquinone <-> CO(2) + acetate + Ubiquinol | intracellular | 1.2.5.1 | Celf_2579 | -
MNXR390_i: ATP:acetate phosphotransferase | acetyl phosphate(2-) + ADP <-> acetate + ATP | intracellular | 2.7.2.1, 2.7.2.15 | Celf_1085 or MetaCyc_GJFK_1095_MONOMER | -
MNXR461_i: Acetyl phosphate phosphohydrolase | H2O + acetyl phosphate(2-) <-> H(+) + acetate + phosphate | intracellular | 3.6.1.7 | Celf_1310 | -
MNXR8294_i: diphosphate:acetate phosphotransferase | acetyl phosphate(2-) + phosphate <-> diphosphate(3-) + acetate | intracellular | 2.7.2.12 | Celf_1085 | -
MNXR657_i: Acetaldehyde:NAD+ oxidoreductase | H2O + acetaldehyde + NAD(+) <-> 2 H(+) + NADH(2-) + acetate | intracellular | 1.17.1.4, 1.2.1.18, 1.2.1.19, 1.2.1.21, 1.2.1.22, 1.2.1.24, 1.2.1.28, 1.2.1.3, 1.2.1.31, 1.2.1.32, 1.2.1.36, 1.2.1.39, 1.2.1.41, 1.2.1.46, 1.2.1.47, 1.2.1.48, 1.2.1.5, 1.2.1.69, 1.2.1.8, 1.5.1.12 | MetaCyc_GJFK_287_MONOMER or MetaCyc_GJFK_1094_MONOMER or MetaCyc_GJFK_1297_MONOMER or MetaCyc_GJFK_1565_MONOMER or MetaCyc_GJFK_2101_MONOMER | -
MNXR3215_i: (S)-Lactate:NAD+ oxidoreductase | H(+) + NADH(2-) + pyruvate <-> (S)-lactate + NAD(+) | intracellular | 1.1.1.27 | Celf_1585 or Celf_2991 or Celf_3326 or MetaCyc_GJFK_1602_MONOMER | -
MNXR3190_i: (S)-Lactate:ferricytochrome-c 2-oxidoreductase | 2 H(+) + pyruvate + 2 ferrocytochrome c <-> (S)-lactate + 2 ferricytochrome c | intracellular | 1.1.2.3 | Celf_2991 or Celf_3326 or Celf_1585 | -
MNXR6946_i: (S)-Lactate:oxaloacetate oxidoreductase | pyruvate + (S)-malate <-> (S)-lactate + oxaloacetate | intracellular | 1.1.99.7 | Celf_1585 or Celf_2991 or Celf_3326 | -
MNXR3204_i: (S)-lactaldehyde:NAD+ oxidoreductase | H2O + (S)-lactaldehyde + NAD(+) <-> 2 H(+) + NADH(2-) + (S)-lactate | intracellular | 1.2.1.-, 1.2.1.21, 1.2.1.22 | - | -
MNXR60456_i: enzyme N6-(dihydrolipoyl)lysine:NAD+ oxidoreductase | H(+) + NADH(2-) + Enzyme N6-(lipoyl)lysine <-> dihydrolipoylprotein + NAD(+) | intracellular | 1.8.1.4 | Celf_1371 or Celf_2210 or Celf_2852 or Celf_2211 or Celf_2655 or Celf_0252 or Celf_0253 or Celf_0254 or Celf_2263 or Celf_2561 or Celf_2562 or Celf_2563 | -
MNXR353_i: acetaldehyde:NAD+ oxidoreductase (CoA-acetylating) | H(+) + NADH(2-) + acetyl-CoA(4-) <-> CoA + acetaldehyde + NAD(+) | intracellular | 1.2.1.10 | Celf_2832 or MetaCyc_GJFK_287_MONOMER or MetaCyc_GJFK_1094_MONOMER or MetaCyc_GJFK_1297_MONOMER or MetaCyc_GJFK_1565_MONOMER or MetaCyc_GJFK_2101_MONOMER | -
MNXR3212_i: (R)-Lactate:NAD+ oxidoreductase | H(+) + NADH(2-) + pyruvate <-> (R)-lactate + NAD(+) | intracellular | 1.1.1.28 | - | -
MNXR3205_i: (R)-Lactaldehyde:NAD+ 2-oxidoreductase | H2O + NAD(+) + (R)-lactaldehyde <-> 2 H(+) + NADH(2-) + (R)-lactate | intracellular | 1.2.1.21, 1.2.1.23 | - | -
MNXR59231_i: (S)-Malate:(acceptor) oxidoreductase | H(+) + FAD + (S)-malate <-> H(+) + FADH2 + oxaloacetate | intracellular | 1.1.5.4, 1.1.99.16 | Celf_1912 | -
MNXR4383_i: ATP:oxaloacetate carboxy-lyase (transphosphorylating;phosphoenolpyruvate-forming) | CO(2) + ADP + phosphoenolpyruvate <-> ATP + oxaloacetate | intracellular | 4.1.1.49 | Celf_0124 or Celf_2393 | -
MNXR3468_i: (S)-malate:NADP+ oxidoreductase | H(+) + oxaloacetate + NADPH <-> NADP(+) + (S)-malate | intracellular | 1.1.1.299, 1.1.1.82 | Celf_1123 or MetaCyc_GJFK_1133_MONOMER | -
MNXR3388_i: acetyl-CoA:glyoxylate C-acetyltransferase (thioester-hydrolysing, carboxymethyl-forming) | H2O + acetyl-CoA(4-) + glyoxylate <-> H(+) + CoA + (S)-malate | intracellular | 2.3.3.9, 4.1.3.2 | Celf_2831 or MetaCyc_GJFK_2870_MONOMER | -
MNXR3471_i: (S)-Malate:NADP+ oxidoreductase(oxaloacetate-decarboxylating) | CO(2) + pyruvate + NADPH <-> NADP(+) + (S)-malate | intracellular | 1.1.1.38, 1.1.1.39, 1.1.1.40, 4.1.1.3 | MetaCyc_GJFK_1133_MONOMER | -
MNXR4389_i: ATP:pyruvate,phosphate phosphotransferase | pyruvate + ATP + phosphate <-> H(+) + diphosphate(3-) + AMP + phosphoenolpyruvate | intracellular | 2.7.9.1 | Celf_2348 or MetaCyc_GJFK_2379_MONOMER | -
MNXR4545_i: ATP:pyruvate 2-O-phosphotransferase | pyruvate + ATP <-> H(+) + ADP + phosphoenolpyruvate | intracellular | 2.7.1.40 | Celf_1813 or Celf_1491 or Celf_0413 or MetaCyc_GJFK_1834_MONOMER | -
MNXR4414_i: ATP:pyruvate,water phosphotransferase | H2O + pyruvate + ATP <-> 2 H(+) + AMP + phosphoenolpyruvate + phosphate | intracellular | 2.7.9.2 | Celf_0413 or Celf_1813 | -
MNXR15015_i: NTP:pyruvate O2-phosphotransferase | pyruvate + ribonucleoside triphosphate <-> ribonucleoside diphosphate + phosphoenolpyruvate | intracellular | 2.7.1.40 | Celf_1813 or Celf_0413 | -
MNXR56605_i: pyruvate:ferredoxin 2-oxidoreductase (CoA-acetylating) | H(+) + CO(2) + reduced ferredoxin + acetyl-CoA(4-) <-> CoA + oxidized ferredoxin + pyruvate | intracellular | 1.2.7.-, 1.2.7.1 | Celf_0252 or Celf_0253 or Celf_0254 or Celf_1371 or Celf_2131 or Celf_2210 or Celf_2263 or Celf_2561 or Celf_2562 or Celf_2563 or Celf_2852 | -
MNXR4175_i: Acetyl-CoA:formate C-acetyltransferase | CoA + pyruvate <-> acetyl-CoA(4-) + formate | intracellular | 1.97.1.4, 2.3.1.54 | Celf_2131 or Celf_0252 or Celf_0253 or Celf_0254 or Celf_1371 or Celf_2210 or Celf_2263 or Celf_2561 or Celf_2562 or Celf_2563 or Celf_2852 or MetaCyc_GJFK_2158_MONOMER | -
MNXR3135_i: acetyl-CoA:3-methyl-2-oxobutanoate C-acetyltransferase (thioester-hydrolysing, carboxymethyl-forming) | H2O + acetyl-CoA(4-) + 3-methyl-2-oxobutanoate <-> H(+) + CoA + (2S)-2-isopropylmalate(2-) | intracellular | 2.3.3.13, 4.1.3.12 | Celf_2332 or Celf_2695 or MetaCyc_GJFK_2363_MONOMER or MetaCyc_GJFK_2730_MONOMER | -
MNXR4502_i: acetyl-CoA:phosphate acetyltransferase | CoA + acetyl phosphate(2-) <-> acetyl-CoA(4-) + phosphate | intracellular | 2.3.1.8 | Celf_1086 or MetaCyc_GJFK_1096_MONOMER | -
MNXR358_i: Acetyl-CoA:carbon-dioxide ligase (ADP-forming) | H(+) + malonyl-CoA(5-) + ADP + phosphate <-> acetyl-CoA(4-) + ATP + bicarbonate | intracellular | 6.4.1.2 | Celf_2558 or Celf_2846 | -
MNXR2925_i: acetyl-CoA:2-oxoglutarate C-acetyltransferase (thioester-hydrolysing, carboxymethyl forming) | H2O + 2-oxoglutarate + acetyl-CoA(4-) <-> H(+) + (2R)-homocitrate + CoA | intracellular | 2.3.3.14, 4.1.3.21 | MetaCyc_GJFK_2730_MONOMER | -
MNXR35686_i: Succinate:ubiquinone oxidoreductase | succinate(2-) + Ubiquinone <-> Ubiquinol + fumarate(2-) | intracellular | 1.3.5.1 | Celf_2868 or Celf_2869 or Celf_2870 or Celf_2871 | -

Genes: Celf_0252, Celf_0253, Celf_2263, Celf_2561, Celf_2562, Celf_2701, Celf_2702, Celf_0254, Celf_1371, Celf_2210, Celf_2563, Celf_2852, MetaCyc_GJFK_2595_MONOMER, Celf_1585, Celf_2991, Celf_3326, MetaCyc_GJFK_1602_MONOMER, Celf_1813, Celf_1491, Celf_0413, MetaCyc_GJFK_1834_MONOMER, Celf_2211, Celf_2655, Celf_0124, Celf_2393, MetaCyc_GJFK_127_MONOMER, Celf_2932, MetaCyc_GJFK_2971_MONOMER, Celf_1123, Celf_2566, Celf_2629, Celf_3001, Celf_3194, Celf_2332, Celf_2695, MetaCyc_GJFK_2363_MONOMER, MetaCyc_GJFK_2730_MONOMER, Celf_2832, MetaCyc_GJFK_287_MONOMER, MetaCyc_GJFK_1094_MONOMER, MetaCyc_GJFK_1297_MONOMER, MetaCyc_GJFK_1565_MONOMER, MetaCyc_GJFK_2101_MONOMER, Celf_1086, MetaCyc_GJFK_1096_MONOMER, Celf_1085, MetaCyc_GJFK_1095_MONOMER, Celf_2348, MetaCyc_GJFK_2379_MONOMER, Celf_0835, MetaCyc_GJFK_1133_MONOMER, Celf_2131, MetaCyc_GJFK_2158_MONOMER, Celf_1912, Celf_2831, MetaCyc_GJFK_2870_MONOMER, Celf_2579, Celf_1310, Celf_2558, Celf_2846, Celf_2868, Celf_2869, Celf_2870, Celf_2871